Metabolic pathways - Citrobacter braakii (part 10 of 10)
KEGG pathway cbra01100
Organism: Citrobacter braakii (Prokaryotes > Bacteria > Enterobacteria > Citrobacter)
Genes are placed on KEGG's reference pathway by orthology. The organism may not use every step.

Further reactions:
* Propane-1-ol <=> Propanal. Propane-1-ol + NAD+ <=> Propanal + NADH + H+ (R02377, EC 1.1.1.202). Catalysed by 1,3-propanediol dehydrogenase: A6J81_20550; 1-propanol dehydrogenase: A6J81_01055.
* L-Rhamnose <=> L-Rhamnulose (R02437, EC 5.3.1.14). Catalysed by L-rhamnose isomerase: rhaA (A6J81_16240).
* L-Rhamnulose <=> L-Rhamnulose 1-phosphate. ATP + L-Rhamnulose <=> ADP + L-Rhamnulose 1-phosphate (R03014, EC 2.7.1.5). Catalysed by rhamnulokinase: A6J81_16235.
* L-Rhamnulose 1-phosphate <=> Glycerone phosphate. L-Rhamnulose 1-phosphate <=> Glycerone phosphate + (S)-Lactaldehyde (R02263, EC 4.1.2.19). Catalysed by rhamnulose-1-phosphate aldolase: A6J81_16245.
* Deoxycytidine <=> Deoxyuridine. Deoxycytidine + H2O <=> Deoxyuridine + Ammonia (R02485, EC 3.5.4.5). Catalysed by cytidine deaminase: A6J81_00310.
* Deoxyuridine <=> dUMP. ATP + Deoxyuridine <=> ADP + dUMP (R02099, EC 2.7.1.21). Catalysed by thymidine kinase: A6J81_05805.
* Deoxyuridine <=> dUMP. dUMP + H2O <=> Deoxyuridine + Orthophosphate (R02102, EC 3.1.3.5, 3.1.3.89, 3.1.3.-). Catalysed by 5'-nucleotidase: A6J81_09740; 5'/3'-nucleotidase: A6J81_22265; 5'-deoxynucleotidase: A6J81_24770; pyrimidine 5'-nucleotidase: A6J81_13600; 5'-nucleotidase / UDP-sugar diphosphatase: ushA.
* Deoxyuridine <=> Uracil. Deoxyuridine + Orthophosphate <=> Uracil + 2-Deoxy-D-ribose 1-phosphate (R02484, EC 2.4.2.3, 2.4.2.4, 2.4.2.1). Catalysed by uridine phosphorylase: A6J81_16650, A6J81_16915; thymidine phosphorylase: deoA; purine-nucleoside phosphorylase: A6J81_24290; purine-nucleoside phosphorylase: deoD.
* (R)-Lactaldehyde <=> Methylglyoxal. (R)-Lactaldehyde + NAD+ <=> Methylglyoxal + NADH + H+ (R02527, EC 1.1.1.79). Catalysed by glyoxylate/hydroxypyruvate reductase: A6J81_07480.
* (R)-S-Lactoylglutathione <=> Methylglyoxal. (R)-S-Lactoylglutathione <=> Glutathione + Methylglyoxal (R02530, EC 4.4.1.5). Catalysed by lactoylglutathione lyase: A6J81_03520, A6J81_05040.
* N-Trimethyl-2-aminoethylphosphonate <=> CMP-N-trimethyl-2-aminoethylphosphonate. CTP + N-Trimethyl-2-aminoethylphosphonate <=> Diphosphate + CMP-N-trimethyl-2-aminoethylphosphonate (R02590, EC 2.7.7.15). Catalysed by choline-phosphate cytidylyltransferase: A6J81_12100.
* Mannitol <=> D-Mannitol 1-phosphate. Protein N(pi)-phospho-L-histidine + Mannitol <=> Protein histidine + D-Mannitol 1-phosphate (R02704, EC 2.7.1.197). Catalysed by mannitol PTS system EIIA component: cmtB (A6J81_21375); mannitol PTS system EIICBA or EIICB component: A6J81_17955, A6J81_21380.
* beta-D-Fructose 6-phosphate <=> alpha-D-Glucose 6-phosphate. alpha-D-Glucose 6-phosphate <=> beta-D-Fructose 6-phosphate (R02740, EC 5.3.1.9). Catalysed by glucose-6-phosphate isomerase: A6J81_15475; glucose-6-phosphate isomerase, archaeal: A6J81_13280, A6J81_13285.
* 2-Deoxy-D-ribose 1-phosphate <=> 2-Deoxy-D-ribose 5-phosphate (R02749, EC 5.4.2.7). Catalysed by phosphopentomutase: deoB, A6J81_19020.
* 2-Deoxy-D-ribose 5-phosphate <=> D-Glyceraldehyde 3-phosphate. 2-Deoxy-D-ribose 5-phosphate <=> D-Glyceraldehyde 3-phosphate + Acetaldehyde (R01066, EC 4.1.2.4). Catalysed by deoxyribose-phosphate aldolase: A6J81_13560.
* 2-Deoxy-D-ribose 5-phosphate <=> Deoxyribose. 2-Deoxy-D-ribose 5-phosphate + ADP <=> Deoxyribose + ATP (R02750, EC 2.7.1.15). Catalysed by ribokinase: A6J81_17040, A6J81_24375.
* 3-Oxoacyl-[acyl-carrier protein] <=> (3R)-3-Hydroxyacyl-[acyl-carrier protein]. (3R)-3-Hydroxyacyl-[acyl-carrier protein] + NADP+ <=> 3-Oxoacyl-[acyl-carrier protein] + NADPH + H+ (R02767, EC 1.1.1.100). Catalysed by 3-oxoacyl-[acyl-carrier protein] reductase: A6J81_07090, A6J81_08735.
* (3R)-3-Hydroxyacyl-[acyl-carrier protein] <=> trans-2,3-Dehydroacyl-[acyl-carrier protein]. (3R)-3-Hydroxyacyl-[acyl-carrier protein] <=> trans-2,3-Dehydroacyl-[acyl-carrier protein] + H2O (R10208, EC 4.2.1.59). Catalysed by 3-hydroxyacyl-[acyl-carrier protein] dehydratase / trans-2-decenoyl-[acyl-carrier protein] isomerase: A6J81_08020; 3-hydroxyacyl-[acyl-carrier-protein] dehydratase: fabZ.
* UDP-N-acetylmuramoyl-L-alanine <=> UDP-N-acetylmuramoyl-L-alanyl-D-glutamate. ATP + UDP-N-acetylmuramoyl-L-alanine + D-Glutamate <=> ADP + Orthophosphate + UDP-N-acetylmuramoyl-L-alanyl-D-glutamate (R02783, EC 6.3.2.9). Catalysed by UDP-N-acetylmuramoylalanine--D-glutamate ligase: A6J81_12940.
* UDP-N-acetylmuramoyl-L-alanyl-gamma-D-glutamyl-L-lysine <=> UDPMurNAc(oyl-L-Ala-D-gamma-Glu-L-Lys-D-Ala-D-Ala). ATP + UDP-N-acetylmuramoyl-L-alanyl-gamma-D-glutamyl-L-lysine + D-Alanyl-D-alanine <=> ADP + Orthophosphate + UDPMurNAc(oyl-L-Ala-D-gamma-Glu-L-Lys-D-Ala-D-Ala) (R04573, EC 6.3.2.10). Catalysed by UDP-N-acetylmuramoyl-tripeptide--D-alanyl-D-alanine ligase: A6J81_12950.
* UDPMurNAc(oyl-L-Ala-D-gamma-Glu-L-Lys-D-Ala-D-Ala) <=> MurAc(oyl-L-Ala-D-gamma-Glu-L-Lys-D-Ala-D-Ala)-diphospho-undecaprenol. UDPMurNAc(oyl-L-Ala-D-gamma-Glu-L-Lys-D-Ala-D-Ala) + di-trans,poly-cis-Undecaprenyl phosphate <=> UMP + MurAc(oyl-L-Ala-D-gamma-Glu-L-Lys-D-Ala-D-Ala)-diphospho-undecaprenol (R05629, EC 2.7.8.13). Catalysed by phospho-N-acetylmuramoyl-pentapeptide-transferase: A6J81_12945.
* MurAc(oyl-L-Ala-D-gamma-Glu-L-Lys-D-Ala-D-Ala)-diphospho-undecaprenol <=> Undecaprenyl-diphospho-N-acetylmuramoyl-(N-acetylglucosamine)-L-alanyl-gamma-D-glutamyl-L-lysyl-D-alanyl-D-alanine. MurAc(oyl-L-Ala-D-gamma-Glu-L-Lys-D-Ala-D-Ala)-diphospho-undecaprenol + UDP-N-acetyl-alpha-D-glucosamine <=> Undecaprenyl-diphospho-N-acetylmuramoyl-(N-acetylglucosamine)-L-alanyl-gamma-D-glutamyl-L-lysyl-D-alanyl-D-alanine + UDP (R05662, EC 2.4.1.227). Catalysed by UDP-N-acetylglucosamine--N-acetylmuramyl-(pentapeptide) pyrophosphoryl-undecaprenol N-acetylglucosamine transferase: murG.
* XTP <=> Xanthosine 5'-phosphate. XTP + H2O <=> Xanthosine 5'-phosphate + Diphosphate (R02720, EC 3.6.1.66). Catalysed by XTP/dITP diphosphohydrolase: A6J81_21270.
* L-Sorbose <=> Sorbose 1-phosphate. Protein N(pi)-phospho-L-histidine + L-Sorbose <=> Protein histidine + Sorbose 1-phosphate (R04076, EC 2.7.1.206). Catalysed by sorbose PTS system EIIA component: A6J81_15555; sorbose PTS system EIIB component: A6J81_15560; sorbose PTS system EIIC component: A6J81_15565; sorbose PTS system EIID component: A6J81_15570.
* Pantetheine <=> Pantetheine 4'-phosphate. ATP + Pantetheine <=> ADP + Pantetheine 4'-phosphate (R02971, EC 2.7.1.33). Catalysed by type I pantothenate kinase: A6J81_15830.
* UDP-N-acetylmuramoyl-L-alanine <=> UDP-N-acetylmuramate. ATP + UDP-N-acetylmuramate + L-Alanine <=> ADP + Orthophosphate + UDP-N-acetylmuramoyl-L-alanine (R03193, EC 6.3.2.8). Catalysed by UDP-N-acetylmuramate--alanine ligase: A6J81_12925.
* O-Acetyl-L-homoserine <=> L-Cystathionine. O-Acetyl-L-homoserine + L-Cysteine <=> L-Cystathionine + Acetate (R03217, EC 2.5.1.48). Catalysed by cystathionine gamma-synthase: A6J81_16015.
* 3-Hydroxyphenylacetate <=> 3,4-Dihydroxyphenylacetate. 3-Hydroxyphenylacetate + Oxygen + NADH + H+ <=> 3,4-Dihydroxyphenylacetate + NAD+ + H2O (R03299, EC 1.14.14.9). Catalysed by 4-hydroxyphenylacetate 3-monooxygenase: hpaB; flavin reductase (NADH): hpaC.
* 2-Carboxy-2,5-dihydro-5-oxofuran-2-acetate <=> 3-Carboxy-cis,cis-muconate (R03307, EC 5.5.1.2). Catalysed by 3-carboxy-cis,cis-muconate cycloisomerase: A6J81_08995, A6J81_22535.
* Pseudouridine <=> Pseudouridine 5'-phosphate. ATP + Pseudouridine <=> ADP + Pseudouridine 5'-phosphate (R03315, EC 2.7.1.83). Catalysed by pseudouridine kinase: A6J81_00190.
* (R)-3-(4-Hydroxyphenyl)lactate <=> 3-(4-Hydroxyphenyl)pyruvate. (R)-3-(4-Hydroxyphenyl)lactate + NAD+ <=> 3-(4-Hydroxyphenyl)pyruvate + NADH + H+ (R03337, EC 1.1.1.237). Catalysed by hydroxycarboxylate dehydrogenase B: A6J81_08975.
* (R)-3-(4-Hydroxyphenyl)lactate <=> 3-(4-Hydroxyphenyl)pyruvate. (R)-3-(4-Hydroxyphenyl)lactate + NADP+ <=> 3-(4-Hydroxyphenyl)pyruvate + NADPH + H+ (R03339, EC 1.1.1.237). Catalysed by hydroxycarboxylate dehydrogenase B: A6J81_08975.
* 2-Carboxy-2,5-dihydro-5-oxofuran-2-acetate <=> 2-Oxo-2,3-dihydrofuran-5-acetate. 2-Carboxy-2,5-dihydro-5-oxofuran-2-acetate <=> 2-Oxo-2,3-dihydrofuran-5-acetate + CO2 (R03470, EC 4.1.1.44). Catalysed by 4-carboxymuconolactone decarboxylase: A6J81_16000.
* 2',3'-Cyclic AMP <=> 3'-AMP. 2',3'-Cyclic AMP + H2O <=> 3'-AMP (R03537, EC 3.1.4.16). Catalysed by 2',3'-cyclic-nucleotide 2'-phosphodiesterase / 3'-nucleotidase: cpdB (A6J81_14430).
* 3'-AMP <=> Adenosine. 3'-AMP + H2O <=> Adenosine + Orthophosphate (R01562, EC 3.1.3.6). Catalysed by 2',3'-cyclic-nucleotide 2'-phosphodiesterase / 3'-nucleotidase: cpdB; 5'/3'-nucleotidase: A6J81_22265.
* 2',3'-Cyclic UMP <=> 3'-UMP. 2',3'-Cyclic UMP + H2O <=> 3'-UMP (R03538, EC 3.1.4.16). Catalysed by 2',3'-cyclic-nucleotide 2'-phosphodiesterase / 3'-nucleotidase: cpdB.
* 3'-UMP <=> Uridine. 3'-UMP + H2O <=> Uridine + Orthophosphate (R01877, EC 3.1.3.6). Catalysed by 2',3'-cyclic-nucleotide 2'-phosphodiesterase / 3'-nucleotidase: cpdB; 5'/3'-nucleotidase: A6J81_22265.
* Carbamate <=> Carbamoyl phosphate. ATP + Carbamate <=> ADP + Carbamoyl phosphate (R01395, EC 2.7.2.2, 6.3.5.5). Catalysed by carbamate kinase: A6J81_10530, arcC, A6J81_21770; carbamoyl-phosphate synthase large subunit: carB; carbamoyl-phosphate synthase small subunit: A6J81_13240.
* D-Allulose 6-phosphate <=> D-Fructose 6-phosphate (R09031, EC 5.1.3.-). Catalysed by D-allulose-6-phosphate 3-epimerase: A6J81_08415.
* L-Selenocysteine <=> L-Alanine + Hydrogen selenide. L-Selenocysteine + Reduced acceptor <=> Hydrogen selenide + L-Alanine + Acceptor (R03599, EC 4.4.1.16). Catalysed by cysteine desulfurase / selenocysteine lyase: A6J81_03060.
* Hydrogen selenide <=> Selenophosphoric acid. ATP + Hydrogen selenide + H2O <=> AMP + Selenophosphoric acid + Orthophosphate (R03595, EC 2.7.9.3). Catalysed by selenide, water dikinase: A6J81_02580.
* Selenophosphoric acid <=> L-Selenocysteinyl-tRNA(Sec). L-Seryl-tRNA(Sec) + Selenophosphoric acid <=> L-Selenocysteinyl-tRNA(Sec) + Orthophosphate (R08219, EC 2.9.1.1). Catalysed by L-seryl-tRNA(Ser) seleniumtransferase: A6J81_14245, A6J81_17980.
* Linoleate <=> Phosphatidylcholine. Phosphatidylcholine + H2O <=> 1-Acyl-sn-glycero-3-phosphocholine + Linoleate (R07064, EC 3.1.1.4). Catalysed by phospholipase A1/A2: A6J81_16705.
* Glutaminyl-tRNA <=> L-Glutamine. ATP + L-Glutamine + tRNA(Gln) <=> AMP + Diphosphate + Glutaminyl-tRNA (R03652, EC 6.1.1.18). Catalysed by glutaminyl-tRNA synthetase: A6J81_09715.
* Phylloquinone <=> Phylloquinol. Phylloquinone + NADH + H+ <=> Phylloquinol + NAD+ (R03816, EC 1.6.5.2). Catalysed by NAD(P)H dehydrogenase (quinone): A6J81_07585; NAD(P)H dehydrogenase (quinone): A6J81_14440.
* 2',3'-Cyclic CMP <=> 3'-CMP. 2',3'-Cyclic CMP + H2O <=> 3'-CMP (R03929, EC 3.1.4.16). Catalysed by 2',3'-cyclic-nucleotide 2'-phosphodiesterase / 3'-nucleotidase: cpdB.
* 3'-CMP <=> Cytidine. 3'-CMP + H2O <=> Cytidine + Orthophosphate (R02370, EC 3.1.3.6). Catalysed by 2',3'-cyclic-nucleotide 2'-phosphodiesterase / 3'-nucleotidase: cpdB; 5'/3'-nucleotidase: A6J81_22265.
* 3-Hydroxyisovaleryl-CoA <=> 3-Methylcrotonyl-CoA. 3-Hydroxyisovaleryl-CoA <=> 3-Methylcrotonyl-CoA + H2O (R04137, EC 4.2.1.17). Catalysed by 3-hydroxyacyl-CoA dehydrogenase / enoyl-CoA hydratase / 3-hydroxybutyryl-CoA epimerase: fadJ; 3-hydroxyacyl-CoA dehydrogenase / enoyl-CoA hydratase / 3-hydroxybutyryl-CoA epimerase / enoyl-CoA isomerase: fadB.
* alpha-D-Galactosyl-(1->4)-beta-D-galactosyl-(1->4)-beta-D-glucosyl-(1<->1)-ceramide <=> Lactosylceramide. alpha-D-Galactosyl-(1->4)-beta-D-galactosyl-(1->4)-beta-D-glucosyl-(1<->1)-ceramide + H2O <=> D-Galactose + Lactosylceramide (R03618, EC 3.2.1.22). Catalysed by alpha-galactosidase: A6J81_14925.
* (2S,3S)-3-Hydroxy-2-methylbutanoyl-CoA <=> 2-Methylacetoacetyl-CoA. (2S,3S)-3-Hydroxy-2-methylbutanoyl-CoA + NAD+ <=> 2-Methylacetoacetyl-CoA + NADH + H+ (R04203, EC 1.1.1.35). Catalysed by 3-hydroxyacyl-CoA dehydrogenase / enoyl-CoA hydratase / 3-hydroxybutyryl-CoA epimerase: fadJ; 3-hydroxyacyl-CoA dehydrogenase / enoyl-CoA hydratase / 3-hydroxybutyryl-CoA epimerase / enoyl-CoA isomerase: fadB.
* (2S,3S)-3-Hydroxy-2-methylbutanoyl-CoA <=> 2-Methylbut-2-enoyl-CoA. (2S,3S)-3-Hydroxy-2-methylbutanoyl-CoA <=> 2-Methylbut-2-enoyl-CoA + H2O (R04204, EC 4.2.1.17). Catalysed by 3-hydroxyacyl-CoA dehydrogenase / enoyl-CoA hydratase / 3-hydroxybutyryl-CoA epimerase: fadJ; 3-hydroxyacyl-CoA dehydrogenase / enoyl-CoA hydratase / 3-hydroxybutyryl-CoA epimerase / enoyl-CoA isomerase: fadB.
* L-Selenocysteine <=> L-Selenocystathionine. O-Phosphorylhomoserine + L-Selenocysteine <=> L-Selenocystathionine + Orthophosphate (R04944, EC 2.5.1.48). Catalysed by cystathionine gamma-synthase: A6J81_16015.
* L-Selenocystathionine <=> Selenohomocysteine. L-Selenocystathionine + H2O <=> Selenohomocysteine + Ammonia + Pyruvate (R04941, EC 4.4.1.13). Catalysed by cysteine-S-conjugate beta-lyase: A6J81_13810, A6J81_20955; cysteine-S-conjugate beta-lyase: A6J81_03685, A6J81_15435, A6J81_23080.
* Selenohomocysteine <=> L-Selenomethionine. Selenohomocysteine + 5-Methyltetrahydropteroyltri-L-glutamate <=> L-Selenomethionine + Tetrahydropteroyltri-L-glutamate (R09365, EC 2.1.1.13, 2.1.1.14). Catalysed by 5-methyltetrahydrofolate--homocysteine methyltransferase: A6J81_15600; 5-methyltetrahydropteroyltriglutamate--homocysteine methyltransferase: A6J81_16660.
* L-Selenomethionine <=> Methaneselenol. L-Selenomethionine + H2O <=> Methaneselenol + Ammonia + 2-Oxobutanoate (R04770, EC 4.4.1.11). Catalysed by methionine-gamma-lyase: megL.
* L-Selenomethionine <=> Selenomethionyl-tRNA(Met). ATP + L-Selenomethionine + tRNA(Met) <=> AMP + Diphosphate + Selenomethionyl-tRNA(Met) (R04773, EC 6.1.1.10). Catalysed by methionyl-tRNA synthetase: metG (A6J81_00455).
* L-Selenocysteine <=> L-Selenocystathionine. O-Succinyl-L-homoserine + L-Selenocysteine <=> L-Selenocystathionine + Succinate (R04946, EC 2.5.1.48). Catalysed by cystathionine gamma-synthase: A6J81_16015.
* 2',3'-Cyclic GMP <=> Guanosine 3'-phosphate. 2',3'-Cyclic GMP + H2O <=> Guanosine 3'-phosphate (R05135, EC 3.1.4.16). Catalysed by 2',3'-cyclic-nucleotide 2'-phosphodiesterase / 3'-nucleotidase: cpdB.
* Guanosine 3'-phosphate <=> Guanosine. Guanosine 3'-phosphate + H2O <=> Guanosine + Orthophosphate (R02148, EC 3.1.3.6). Catalysed by 2',3'-cyclic-nucleotide 2'-phosphodiesterase / 3'-nucleotidase: cpdB; 5'/3'-nucleotidase: A6J81_22265.
* trans-3-Chloroallyl aldehyde <=> trans-3-Chloro-2-propene-1-ol. trans-3-Chloro-2-propene-1-ol + NAD+ <=> trans-3-Chloroallyl aldehyde + NADH + H+ (R05233, EC 1.1.1.1). Catalysed by S-(hydroxymethyl)glutathione dehydrogenase / alcohol dehydrogenase: A6J81_04770; acetaldehyde dehydrogenase / alcohol dehydrogenase: A6J81_05800; alcohol dehydrogenase: fucO, A6J81_17990.
* cis-3-Chloroallyl aldehyde <=> cis-3-Chloro-2-propene-1-ol. cis-3-Chloro-2-propene-1-ol + NAD+ <=> cis-3-Chloroallyl aldehyde + NADH + H+ (R05234, EC 1.1.1.1). Catalysed by S-(hydroxymethyl)glutathione dehydrogenase / alcohol dehydrogenase: A6J81_04770; acetaldehyde dehydrogenase / alcohol dehydrogenase: A6J81_05800; alcohol dehydrogenase: fucO, A6J81_17990.
* cis-2-Chloro-4-carboxymethylenebut-2-en-1,4-olide <=> 2-Chloromaleylacetate. cis-2-Chloro-4-carboxymethylenebut-2-en-1,4-olide + H2O <=> 2-Chloromaleylacetate (R05511, EC 3.1.1.45). Catalysed by carboxymethylenebutenolidase: A6J81_16655.
* D-Galactarate <=> 5-Dehydro-4-deoxy-D-glucarate. D-Galactarate <=> 5-Dehydro-4-deoxy-D-glucarate + H2O (R05608, EC 4.2.1.42). Catalysed by galactarate dehydratase: garD (A6J81_20255); L-talarate/galactarate dehydratase: A6J81_04480.
* Reduced riboflavin <=> Riboflavin. Reduced riboflavin + NADP+ <=> Riboflavin + NADPH + H+ (R05707, EC 1.5.1.41). Catalysed by NAD(P)H-flavin reductase: A6J81_16595.
* Cobalt-precorrin 3 <=> Cobalt-precorrin 4. Cobalt-precorrin 3 + S-Adenosyl-L-methionine <=> Cobalt-precorrin 4 + S-Adenosyl-L-homocysteine (R05809, EC 2.1.1.131). Catalysed by precorrin-3B C17-methyltransferase / cobalt-factor III methyltransferase: cobJ.
* D-Sorbitol <=> Sorbitol 6-phosphate. Protein N(pi)-phospho-L-histidine + D-Sorbitol <=> Protein histidine + Sorbitol 6-phosphate (R05820, EC 2.7.1.198). Catalysed by glucitol/sorbitol PTS system EIIA component: A6J81_22705; glucitol/sorbitol PTS system EIIB component: srlE (A6J81_22710); glucitol/sorbitol PTS system EIIC component: srlA (A6J81_22715).
* Sorbitol 6-phosphate <=> Sorbose 1-phosphate. Sorbitol 6-phosphate + NADP+ <=> Sorbose 1-phosphate + NADPH + H+ (R03234, EC 1.1.1.-). Catalysed by L-sorbose 1-phosphate reductase: A6J81_15575, A6J81_21385.
* Sorbitol 6-phosphate <=> D-Fructose 6-phosphate. Sorbitol 6-phosphate + NAD+ <=> D-Fructose 6-phosphate + NADH + H+ (R07133, EC 1.1.1.140). Catalysed by sorbitol-6-phosphate 2-dehydrogenase: A6J81_15550, A6J81_22700.
* L-Allothreonine <=> Glycine. L-Allothreonine <=> Glycine + Acetaldehyde (R06171, EC 4.1.2.48). Catalysed by threonine aldolase: A6J81_00600.
* (R,R)-Tartaric acid <=> 2-Hydroxy-3-oxosuccinate. (R,R)-Tartaric acid + NAD+ <=> 2-Hydroxy-3-oxosuccinate + NADH + H+ (R06180, EC 1.1.1.93). Catalysed by tartrate dehydrogenase/decarboxylase / D-malate dehydrogenase: A6J81_06340.
* Quinate <=> 3-Dehydroquinate. Quinate + NADP+ <=> 3-Dehydroquinate + NADPH + H+ (R06846, EC 1.1.1.282). Catalysed by quinate/shikimate dehydrogenase: A6J81_02970.
* 1-(1-Alkenyl)-sn-glycero-3-phosphoethanolamine <=> O-1-Alk-1-enyl-2-acyl-sn-glycero-3-phosphoethanolamine. O-1-Alk-1-enyl-2-acyl-sn-glycero-3-phosphoethanolamine + H2O <=> 1-(1-Alkenyl)-sn-glycero-3-phosphoethanolamine + Carboxylate (R07379, EC 3.1.1.4). Catalysed by phospholipase A1/A2: A6J81_16705.
* (R)-Lipoate <=> Lipoyl-AMP. ATP + (R)-Lipoate <=> Diphosphate + Lipoyl-AMP (R07770, EC 6.3.1.20). Catalysed by lipoate---protein ligase: lplA.
* 4-Fluoromuconolactone <=> 2-Maleylacetate. 4-Fluoromuconolactone + H2O <=> 2-Maleylacetate + Hydrofluoric acid (R08121, EC 3.1.1.45). Catalysed by carboxymethylenebutenolidase: A6J81_16655.
* N-Acetyl-D-galactosamine <=> N-Acetyl-D-galactosamine 6-phosphate. N-Acetyl-D-galactosamine + Protein N(pi)-phospho-L-histidine <=> N-Acetyl-D-galactosamine 6-phosphate + Protein histidine (R08366, EC 2.7.1.-). Catalysed by N-acetylgalactosamine PTS system EIIA component: A6J81_20220; N-acetylgalactosamine PTS system EIIB component: A6J81_20235; N-acetylgalactosamine PTS system EIIC component: A6J81_20230; N-acetylgalactosamine PTS system EIID component: A6J81_20225.
* N-Acetyl-D-galactosamine 6-phosphate <=> D-Galactosamine 6-phosphate. N-Acetyl-D-galactosamine 6-phosphate + H2O <=> D-Galactosamine 6-phosphate + Acetate (R05168, EC 3.5.1.-). Catalysed by N-acetylgalactosamine-6-phosphate deacetylase: nagA (A6J81_20215).
* D-Galactosamine <=> D-Galactosamine 6-phosphate. D-Galactosamine + Protein N(pi)-phospho-L-histidine <=> D-Galactosamine 6-phosphate + Protein histidine (R08367, EC 2.7.1.-). Catalysed by N-acetylgalactosamine PTS system EIIA component: A6J81_20220; galactosamine PTS system EIIB component: A6J81_20200; galactosamine PTS system EIIC component: A6J81_20195; galactosamine PTS system EIID component: A6J81_20190.
* Ethanol <=> Acetaldehyde. Ethanol + Ubiquinone <=> Acetaldehyde + Ubiquinol (R09479, EC 1.1.5.5). Catalysed by alcohol dehydrogenase (quinone), cytochrome c subunit: A6J81_03220.
* FADH2 <=> FAD. FADH2 + NAD+ <=> FAD + NADH + H+ (R09748, EC 1.5.1.36). Catalysed by flavin reductase (NADH): hpaC.
* Reduced riboflavin <=> Riboflavin. Reduced riboflavin + NAD+ <=> Riboflavin + NADH + H+ (R09750, EC 1.5.1.36, 1.5.1.41). Catalysed by flavin reductase (NADH): hpaC; NAD(P)H-flavin reductase: A6J81_16595.
* 1D-chiro-Inositol <=> 1-Keto-D-chiro-inositol. 1D-chiro-Inositol + NAD+ <=> 1-Keto-D-chiro-inositol + NADH + H+ (R09951, EC 1.1.1.369). Catalysed by myo-inositol 2-dehydrogenase / D-chiro-inositol 1-dehydrogenase: iolG.
* Linamarin <=> Acetone cyanohydrin. Linamarin + H2O <=> Acetone cyanohydrin + beta-D-Glucose (R10040, EC 3.2.1.21). Catalysed by beta-glucosidase: A6J81_00395.
* Biotin sulfoxide <=> Biotin. Biotin sulfoxide + NADPH + H+ <=> Biotin + NADP+ + H2O (R10127, EC 1.-.-.-). Catalysed by biotin/methionine sulfoxide reductase: A6J81_18210.
* Propane-1,2-diol <=> Hydroxyacetone. Propane-1,2-diol + NAD+ <=> Hydroxyacetone + NADH + H+ (R10717, EC 1.1.1.6). Catalysed by glycerol dehydrogenase: gldA.
* L-Allothreonine <=> L-2-Amino-3-oxobutanoic acid. L-Allothreonine + NADP+ <=> L-2-Amino-3-oxobutanoic acid + NADPH + H+ (R10851, EC 1.1.1.381). Catalysed by 3-hydroxy acid dehydrogenase / malonic semialdehyde reductase: A6J81_03970.
* (S)-2-Aminobutanoate <=> 2-Oxobutanoate. (S)-2-Aminobutanoate + 2-Oxoglutarate <=> 2-Oxobutanoate + L-Glutamate (R10991, EC 2.6.1.42). Catalysed by branched-chain amino acid aminotransferase: A6J81_16960.
* (S)-2-Aminobutanoate <=> gamma-L-Glutamyl-L-2-aminobutyrate. ATP + L-Glutamate + (S)-2-Aminobutanoate <=> ADP + Orthophosphate + gamma-L-Glutamyl-L-2-aminobutyrate (R10993, EC 6.3.2.2). Catalysed by glutamate---cysteine ligase: gshA.
* gamma-L-Glutamyl-L-2-aminobutyrate <=> Ophthalmate. ATP + gamma-L-Glutamyl-L-2-aminobutyrate + Glycine <=> ADP + Orthophosphate + Ophthalmate (R10994, EC 6.3.2.3). Catalysed by glutathione synthase: A6J81_21305.
* (R)-Lipoate <=> Enzyme N6-(lipoyl)lysine. ATP + (R)-Lipoate + [Lipoyl-carrier protein]-L-lysine <=> Protein N6-(lipoyl)lysine + AMP + Diphosphate (R11143, EC 6.3.1.20). Catalysed by lipoate---protein ligase: lplA.
* H. pylori KDO2-lipid IVA <=> Stearoyl-KDO2-lipid IVA. Octadecanoyl-[acyl-carrier protein] + H. pylori KDO2-lipid IVA <=> Stearoyl-KDO2-lipid IVA + Acyl-carrier protein (R12193, EC 2.3.1.-). Catalysed by Kdo2-lipid IVA lauroyltransferase/acyltransferase: A6J81_07370.
* Acyl-[acyl-carrier protein] <=> Acyl phosphate. Acyl-[acyl-carrier protein] + Orthophosphate <=> Acyl phosphate + Acyl-carrier protein (R12240, EC 2.3.1.274). Catalysed by phosphate acyltransferase: A6J81_07105.
* (R)-Lipoate <=> Lipoylprotein. ATP + (R)-Lipoate + Glycine cleavage system H <=> Lipoylprotein + AMP + Diphosphate (R12433, EC 6.3.1.20). Catalysed by lipoate---protein ligase: lplA.
* Dihydrolipoate <=> Dihydrolipoyl-AMP. ATP + Dihydrolipoate <=> Dihydrolipoyl-AMP + Diphosphate (R12434). Catalysed by lipoate---protein ligase: lplA.
* Daidzin <=> Daidzein. Daidzin + H2O <=> Daidzein + beta-D-Glucose (R13051, EC 3.2.1.21). Catalysed by beta-glucosidase: A6J81_00395.
* Acyl-[acyl-carrier protein] + Malonyl-[acyl-carrier protein] <=> 3-Oxoacyl-[acyl-carrier protein] + CO2 + Acyl-carrier protein (R02768, EC 2.3.1.179, 2.3.1.41). Catalysed by 3-oxoacyl-[acyl-carrier-protein] synthase I: A6J81_24585; 3-oxoacyl-[acyl-carrier-protein] synthase II: A6J81_07080.

Other genes on the map:
* petA (A6J81_07765): ubiquinol-cytochrome c reductase iron-sulfur subunit [K00411; EC 7.1.1.8]
* A6J81_07770: cytochrome b [K00412]
* A6J81_07775: cytochrome c1 [K00413]
* A6J81_09320: cytochrome bd-I oxidase subunit CydX [K00424; EC 7.1.1.7]
* A6J81_17110: F0F1 ATP synthase subunit A [K02108]
* A6J81_17120: ATP synthase subunit B [K02109]
* A6J81_17115: ATP synthase subunit C [K02110]
* atpA (A6J81_17130): F0F1 ATP synthase subunit alpha [K02111; EC 7.1.2.2, 7.2.2.1]
* atpD (A6J81_17140): F0F1 ATP synthase subunit beta [K02112; EC 7.1.2.2, 7.2.2.1]
* A6J81_17125: F0F1 ATP synthase subunit delta [K02113]
* atpC (A6J81_17145): ATP synthase epsilon chain [K02114]
* A6J81_17135: F0F1 ATP synthase subunit gamma [K02115]
* A6J81_11060: cytochrome o ubiquinol oxidase subunit III [K02299]
* A6J81_11065: cytochrome o ubiquinol oxidase subunit IV [K02300]
* A6J81_22030: L-fucose mutarotase [K02431; EC 5.1.3.29]
* A6J81_09725: glucosamine-6-phosphate deaminase [K02564; EC 3.5.99.6]
* A6J81_15970: glucosamine-6-phosphate deaminase [K02564; EC 3.5.99.6]
* A6J81_23100: glucosamine-6-phosphate deaminase [K02564; EC 3.5.99.6]
* A6J81_17830: lipopolysaccharide heptosyltransferase RfaC [K02841; EC 2.4.99.23]
* A6J81_17835: ADP-heptose--LPS heptosyltransferase RfaF [K02843; EC 2.4.99.24]
* A6J81_17800: glycosyltransferase family 1 protein [K02844; EC 2.4.1.-]
* A6J81_17825: O-antigen ligase RfaL [K02847; EC 2.4.99.26]
* A6J81_17805: lipopolysaccharide core heptose(I) kinase RfaP [K02848; EC 2.7.1.235]
* A6J81_17795: lipopolysaccharide core heptosyltransferase RfaQ [K02849; EC 2.4.99.25]
* A6J81_17860: lipopolysaccharide core heptose(II) kinase RfaY [K02850; EC 2.7.1.-]
* A6J81_17810: lipopolysaccharide 3-alpha-galactosyltransferase [K03275; EC 2.4.1.-]
* A6J81_17815: glucosyltransferase [K03279; EC 2.4.1.58]
* A6J81_00110: pentaheme c-type cytochrome TorC [K03532]
* A6J81_10405: pentaheme c-type cytochrome TorC [K03532]
* A6J81_00120: molecular chaperone TorD [K03533]
* A6J81_10395: molecular chaperone TorD [K03533]
* A6J81_06465: peptidoglycan glycosyltransferase FtsI [K03587; EC 3.4.16.4]
* A6J81_12960: peptidoglycan glycosyltransferase FtsI [K03587; EC 3.4.16.4]
* A6J81_19820: monofunctional biosynthetic peptidoglycan transglycosylase [K03814; EC 2.4.99.28]
* A6J81_06900: NAD(P)/FAD-dependent oxidoreductase [K03885; EC 1.6.5.9]
* A6J81_18465: NAD(P)/FAD-dependent oxidoreductase [K03885; EC 1.6.5.9]
* mrcB (A6J81_12635): bifunctional glycosyl transferase/transpeptidase [K05365; EC 2.4.99.28, 3.4.16.4]
* A6J81_18935: carboxypeptidase/penicillin-binding protein 1A [K05366; EC 2.4.99.28, 3.4.16.4]
* A6J81_23760: penicillin-binding protein 1C [K05367; EC 2.4.99.28]
* mrdA (A6J81_01725): penicillin-binding protein 2 [K05515; EC 3.4.16.4]
* A6J81_09900: penicillin-binding protein 2 [K05515; EC 3.4.16.4]
* A6J81_01005: serine-type D-Ala-D-Ala carboxypeptidase DacD [K07258; EC 3.4.16.4]
* A6J81_08775: serine-type D-Ala-D-Ala carboxypeptidase [K07258; EC 3.4.16.4]
* A6J81_09915: serine-type D-Ala-D-Ala carboxypeptidase [K07258; EC 3.4.16.4]
* A6J81_19945: serine-type D-Ala-D-Ala carboxypeptidase [K07259; EC 3.4.16.4, 3.4.21.-]
* A6J81_10385: cytochrome C [K07821]
* A6J81_16415: alpha-glucosidase [K15922; EC 3.2.1.199]
* A6J81_20130: SCP2 domain-containing protein [K24843]
* A6J81_06310: fumarylacetoacetate hydrolase family protein [K29029; EC 5.3.2.2]
* A6J81_17920: alpha-hydroxy-acid oxidizing protein [K29125; EC 1.1.5.15]

Modules complete in this genome:
* Valine/isoleucine biosynthesis, pyruvate => valine / 2-oxobutanoate => isoleucine (M00019)
* Serine biosynthesis, glycerate-3P => serine (M00020)
* Cysteine biosynthesis, serine => cysteine (M00021)
* Shikimate pathway, phosphoenolpyruvate + erythrose-4P => chorismate (M00022)
* Tryptophan biosynthesis, chorismate => tryptophan (M00023)
* Phenylalanine biosynthesis, chorismate => phenylpyruvate => phenylalanine (M00024)
* Tyrosine biosynthesis, chorismate => HPP => tyrosine (M00025)
* Riboflavin biosynthesis, plants and bacteria, GTP => riboflavin/FMN/FAD (M00125)
* Tetrahydrofolate biosynthesis, GTP => THF (M00126)
* Fumarate reductase, prokaryotes (M00150)
* C10-C20 isoprenoid biosynthesis, bacteria (M00364)
* Histidine biosynthesis, PRPP => histidine (M00026)
* Ornithine biosynthesis, glutamate => ornithine (M00028)
* Thiamine biosynthesis, prokaryotes, AIR (+ DXP/tyrosine) => TMP/TPP (M00127)
* De novo purine biosynthesis, PRPP + glutamine => IMP (M00048)
* Adenine ribonucleotide biosynthesis, IMP => ADP,ATP (M00049)
* Guanine ribonucleotide biosynthesis, IMP => GDP,GTP (M00050)
* De novo pyrimidine biosynthesis, glutamine (+ PRPP) => UMP (M00051)
* Pyrimidine ribonucleotide biosynthesis, UMP => UDP/UTP,CDP/CTP (M00052)
* Deoxyribonucleotide biosynthesis, ADP/GDP/CDP/UDP => dATP/dGTP/dCTP/dUTP (M00053)
* beta-Oxidation, acyl-CoA synthesis (M00086)
* GABA biosynthesis, prokaryotes, putrescine => GABA (M00136)
* KDO2-lipid A biosynthesis, Raetz pathway, LpxL-LpxM type (M00060)
* Glucuronate degradation, glucuronate => pyruvate + glyceraldehyde-3P (M00061)
* CMP-KDO biosynthesis, ribulose-5P => CMP-KDO (M00063)
* ADP-LDmanHep biosynthesis, sedoheptulose-7P => ADP-LDmanHep (M00064)
* Cytochrome bd ubiquinol oxidase (M00153)
* Histidine degradation, histidine => N-formiminoglutamate => glutamate (M00045)
* NADH:quinone oxidoreductase, prokaryotes (M00144)
* Succinate dehydrogenase, prokaryotes (M00149)
* Citrate cycle, first carbon oxidation, oxaloacetate => 2-oxoglutarate (M00010)
* Citrate cycle, second carbon oxidation, 2-oxoglutarate => oxaloacetate (M00011)
* Glyoxylate cycle (M00012)
* Glycolysis, core module involving three-carbon compounds (M00002)
* Gluconeogenesis, oxaloacetate => fructose-6P (M00003)
* Pentose phosphate pathway (Pentose phosphate cycle) (M00004)
* PRPP biosynthesis, ribose-5P => PRPP (M00005)
* Pentose phosphate pathway, oxidative phase, glucose-6P => ribulose-5P (M00006)
* Glycolysis (Embden-Meyerhof pathway), glucose => pyruvate (M00001)
* NAD biosynthesis, aspartate => quinolinate => NAD (M00115)
* Menaquinone biosynthesis, chorismate (+ polyprenyl-PP) => menaquinol (M00116)
* Ubiquinone biosynthesis, prokaryotes, chorismate (+ polyprenyl-PP) => ubiquinol (M00117)
* Glutathione biosynthesis, glutamate => glutathione (M00118)
* Pantothenate biosynthesis, valine/L-aspartate => pantothenate (M00119)
* Pentose phosphate pathway, non-oxidative phase, fructose-6P => ribose-5P (M00007)
* Entner-Doudoroff pathway, glucose-6P => glyceraldehyde-3P + pyruvate (M00008)
* Citrate cycle (TCA cycle, Krebs cycle) (M00009)
* Proline biosynthesis, glutamate => proline (M00015)
* Lysine biosynthesis, succinyl-DAP pathway, aspartate => lysine (M00016)
* Methionine biosynthesis, aspartate => homoserine => methionine (M00017)
* Threonine biosynthesis, aspartate => homoserine => threonine (M00018)
* Coenzyme A biosynthesis, pantothenate => CoA (M00120)
* Heme biosynthesis, plants and bacteria, glutamate => heme (M00121)
* Cobalamin biosynthesis, cobyrinate a,c-diamide => cobalamin (M00122)
* Biotin biosynthesis, pimeloyl-ACP/CoA => biotin (M00123)
* Pyridoxal phosphate biosynthesis, erythrose-4P => pyridoxal-P (M00124)
* C5 isoprenoid biosynthesis, non-mevalonate pathway (M00096)
* Assimilatory sulfate reduction, sulfate => H2S (M00176)
* Homoprotocatechuate degradation, homoprotocatechuate => 2-oxohept-3-enedioate (M00533)
* Cytochrome bc1 complex respiratory unit (M00151)
* UDP-Glc biosynthesis, Glc => UDP-Glc (M00549)
* Ascorbate degradation, ascorbate => D-xylulose-5P (M00550)
* Glycine cleavage system (M00621)
* Galactose degradation, Leloir pathway, galactose => alpha-D-glucose-1P (M00632)
* Und-P-alpha-L-Ara4N biosynthesis, UDP-Glc => UDP-L-Ara4FN => Und-P-alpha-L-Ara4N (M00761)
* Cytochrome o ubiquinol oxidase (M00417)
* Assimilatory nitrate reduction, nitrate => ammonia (M00531)
* UDP-Gal biosynthesis, Gal => UDP-Gal (M00554)
* Dissimilatory nitrate reduction, nitrate => ammonia (M00530)
* Isoleucine biosynthesis, threonine => 2-oxobutanoate => isoleucine (M00570)
* Pimeloyl-ACP biosynthesis, BioC-BioH pathway, malonyl-ACP => pimeloyl-ACP (M00572)
* Galacturonate degradation, bacteria, galacturonate => pyruvate + glyceraldehyde-3P (M00631)
* F-type ATPase, prokaryotes and chloroplasts (M00157)
* Phosphate acetyltransferase-acetate kinase pathway, acetyl-CoA => acetate (M00579)
* Leucine biosynthesis, 2-oxoisovalerate => 2-oxoisocaproate (M00432)
* Fatty acid biosynthesis, initiation (M00082)
* Fatty acid biosynthesis, elongation (M00083)
* CAM (Crassulacean acid metabolism), dark (M00168)
* Pyruvate oxidation, pyruvate => acetyl-CoA (M00307)
* beta-Oxidation (M00087)
* Phosphatidylethanolamine (PE) biosynthesis, PA => PS => PE (M00093)
* Arginine biosynthesis, ornithine => arginine (M00844)
* Siroheme biosynthesis, glutamyl-tRNA => siroheme (M00846)
* Glycogen degradation, glycogen => glucose-6P (M00855)
* dTDP-L-Rha biosynthesis, Glc-1P => dTDP-L-Rha (M00793)
* Glycogen biosynthesis, glucose-1P => glycogen/starch (M00854)
* Arginine succinyltransferase pathway, arginine => glutamate (M00879)
* Lipoic acid biosynthesis, plants and bacteria, octanoyl-ACP => dihydrolipoyl-E2/H (M00881)
* Molybdenum cofactor biosynthesis, GTP => molybdenum cofactor (M00880)
* Pyrimidine deoxyribonucleotide biosynthesis, UDP => dTTP (M00938)
* Proline degradation, proline => glutamate (M00970)
* Lysine degradation, bacteria, L-lysine => succinate (M00956)
* UDP-GlcNAc biosynthesis, prokaryotes, Fru-6P => UDP-GlcNAc (M00909)
* Thiamine salvage pathway, HMP/HET => TMP (M00899)
* Ubiquinone biosynthesis, O2-independent, prokaryotes, chorismate (+ polyprenyl-PP) => ubiquinol (M00989)
* UDP-MurNAc biosynthesis, Fru-6P => UDP-MurNAc (M00995)
* GDP-L-Fuc biosynthesis, GDP-Man => GDP-L-Fuc (M01016)
* UDP-GalNAcA biosynthesis, UDP-GlcNAc => UDP-GalNAcA (M01036)
* PreQ1 biosynthesis, GTP => 7-Aminomethyl-7-deazaguanine (M00988)
* Sulfoquinovose degradation, sulfoglycolytic Embden-Meyerhof pathway, beta-sulfoquinovose => (S)-DHPS (M01049)
* UDP-ManNAcA biosynthesis, UDP-GlcNAc => UDP-ManNAcA (M01014)
* dTDP-D-Fuc4NAc biosynthesis, Glc-1P => dTDP-D-Fuc4NAc (M01025)
* Methylcitrate cycle (M00982)
* GDP-Man biosynthesis, Fru-6P => GDP-Man (M01000)

Related pathways:
* Glycolysis / Gluconeogenesis; Citrate cycle (TCA cycle); Pentose phosphate pathway; Pentose and glucuronate interconversions; Fructose and mannose metabolism; Galactose metabolism; Ascorbate and aldarate metabolism; Fatty acid biosynthesis; Fatty acid degradation; Ubiquinone and other terpenoid-quinone biosynthesis; Oxidative phosphorylation; Arginine biosynthesis; Purine metabolism; Pyrimidine metabolism; Alanine, aspartate and glutamate metabolism; Glycine, serine and threonine metabolism; Monobactam biosynthesis; Cysteine and methionine metabolism; Valine, leucine and isoleucine degradation; Valine, leucine and isoleucine biosynthesis; Lysine biosynthesis; Lysine degradation; Arginine and proline metabolism; Carbapenem biosynthesis; Histidine metabolism; Tyrosine metabolism; Phenylalanine metabolism; Chlorocyclohexane and chlorobenzene degradation; Benzoate degradation; Fluorobenzoate degradation; Tryptophan metabolism; Phenylalanine, tyrosine and tryptophan biosynthesis; Novobiocin biosynthesis; beta-Alanine metabolism; Taurine and hypotaurine metabolism; Phosphonate and phosphinate metabolism; Selenocompound metabolism; Cyanoamino acid metabolism; D-Amino acid metabolism; Glutathione metabolism; Starch and sucrose metabolism; Other glycan degradation; Amino sugar and nucleotide sugar metabolism; Streptomycin biosynthesis; Polyketide sugar unit biosynthesis; Acarbose and validamycin biosynthesis; Lipopolysaccharide biosynthesis; O-Antigen nucleotide sugar biosynthesis; O-Antigen repeat unit biosynthesis; Exopolysaccharide biosynthesis; Peptidoglycan biosynthesis; Teichoic acid biosynthesis; Glycerolipid metabolism; Inositol phosphate metabolism; Glycerophospholipid metabolism; Ether lipid metabolism; alpha-Linolenic acid metabolism; Sphingolipid metabolism; Pyruvate metabolism; Toluene degradation; Chloroalkane and chloroalkene degradation; Naphthalene degradation; Aminobenzoate degradation; Glyoxylate and dicarboxylate metabolism; Nitrotoluene degradation; Propanoate metabolism; Butanoate metabolism; C5-Branched dibasic acid metabolism; One carbon pool by folate; Methane metabolism; Carbon fixation by Calvin cycle; Other carbon fixation pathways; Thiamine metabolism; Riboflavin metabolism; Vitamin B6 metabolism; Nicotinate and nicotinamide metabolism; Pantothenate and CoA biosynthesis; Biotin metabolism; Lipoic acid metabolism; Folate biosynthesis; Porphyrin metabolism; Terpenoid backbone biosynthesis; Pinene, camphor and geraniol degradation; Nitrogen metabolism; Sulfur metabolism; Caprolactam degradation; Degradation of flavonoids; Biosynthesis of various plant secondary metabolites; Biosynthesis of unsaturated fatty acids; Biosynthesis of siderophore group nonribosomal peptides
